Organism: Caenorhabditis elegans
Category: Metabolite Pathway / Metabolic

Summary:
A triglyceride (TG, triacylglycerol, TAG, or triacylglyceride) is an ester derived from glycerol and three fatty acids. Triglycerides are the main constituents of body fat in humans and other animals, as well as vegetable fat (Wikipedia). De novo biosynthesis of triglycerides is also known as the phosphatidic acid pathway. All membrane-localized enzymes are coloured dark green in the image. First, dihydroxyacetone phosphate (or glycerone phosphate) from glycolysis is used by the cytoplasmic enzyme glycerol-3-phosphate dehydrogenase [NAD(+)] to synthesize sn-glycerol 3-phosphate. Second, the mitochondrial outer membrane enzyme glycerol-3-phosphate acyltransferase esterifies an acyl-group to the sn-1 position of sn-glycerol 3-phosphate to form 1-acyl-sn-glycerol 3-phosphate (lysophosphatidic acid or LPA). The next three steps are localized to the endoplasmic reticulum membrane. The enzyme 1-acyl-sn-glycerol-3-phosphate acyltransferase converts LPA into phosphatidic acid (1,2-diacyl-sn-glycerol 3-phosphate) by esterifying an acyl-group to the sn-2 position of the glycerol backbone. Next, phosphatidate phosphatase catalyzes the conversion of phosphatidic acid into diacylglycerol. Last, the enzyme diacylglycerol O-acyltransferase synthesizes triacylglycerol from diacylglycerol and a fatty acyl-CoA.

Proteins:
Probable glycerol-3-phosphate dehydrogenase 2 (gpdh-2, P34517); O-acyltransferase (mboa-2, Q9NCE1); LiPIN (Mammalian lipodystrophy associated) homolog (lpin-1, Q9XXT5); Putative 1-acyl-sn-glycerol-3-phosphate acyltransferase acl-1 (acl-1, Q93841); Probable glycerol-3-phosphate acyltransferase, mitochondrial (acl-6, Q22949)

Metabolites:
Arachidonyl-CoA; Coenzyme A; DG(14:0/16:0/0:0); Dihydroxyacetone phosphate; Glycerol 3-phosphate; Hydrogen Ion; LPA(14:0/0:0); NAD; NADH; PA(14:0/16:0); Palmityl-CoA; Phosphate; TG(14:0/16:0/20:4(5Z,8Z,11Z,14Z)); Tetradecanoyl-CoA; Water

Steps:
1. NADH + Dihydroxyacetone phosphate + Hydrogen Ion => NAD + Glycerol 3-phosphate; enzyme: Glycerol-3-phosphate dehydrogenase [NAD(+)], cytoplasmic (gpdh-2)
2. Tetradecanoyl-CoA + Glycerol 3-phosphate => Coenzyme A + LPA(14:0/0:0); enzyme: Probable glycerol-3-phosphate acyltransferase, mitochondrial (acl-6)
3. Transport: LPA(14:0/0:0) [Mitochondrial Outer Membrane] => LPA(14:0/0:0) [Endoplasmic Reticulum Membrane]
4. Palmityl-CoA + LPA(14:0/0:0) => Coenzyme A + PA(14:0/16:0); enzyme: Putative 1-acyl-sn-glycerol-3-phosphate acyltransferase acl-1 (acl-1)
5. Water + PA(14:0/16:0) => DG(14:0/16:0/0:0) + Phosphate; enzyme: LiPIN (Mammalian lipodystrophy associated) homolog (lpin-1)
6. Arachidonyl-CoA + DG(14:0/16:0/0:0) => Coenzyme A + TG(14:0/16:0/20:4(5Z,8Z,11Z,14Z)); enzyme: O-acyltransferase (mboa-2)

Linked pathways:
Glycolysis via Dihydroxyacetone phosphate

References:
PMID 8944226, PMID 28978773, PMID 26121959, PMID 7906398, PMID 9851916, PMID 11171173

Pathway: De Novo Triacylglycerol Biosynthesis TG(14:0/16:0/20:4(5Z,8Z,11Z,14Z)) (SMP0085480, PW086499)